Cardiolipin Biosynthesis CL(i-12:0/i-14:0/17:0/i-18:0) (SMP0500894)

Organism: Mus musculus
Category: Metabolite Pathway / Metabolic

Summary:
Cardiolipin (CL) is an important component of the inner mitochondrial membrane where it constitutes about 20% of the total lipid composition. It is essential for the optimal function of numerous enzymes that are involved in mitochondrial energy metabolism (Wikipedia). Cardiolipin biosynthesis occurs mainly in the mitochondria, but there also exists an alternative synthesis route for CDP-diacylglycerol that takes place in the endoplasmic reticulum. This second route may supplement this pathway. All membrane-localized enzymes are coloured dark green in the image. First, dihydroxyacetone phosphate (or glycerone phosphate) from glycolysis is used by the cytosolic enzyme glycerol-3-phosphate dehydrogenase [NAD(+)] to synthesize sn-glycerol 3-phosphate. Second, the mitochondrial outer membrane enzyme glycerol-3-phosphate acyltransferase esterifies an acyl-group to the sn-1 position of sn-glycerol 3-phosphate to form 1-acyl-sn-glycerol 3-phosphate (lysophosphatidic acid or LPA). Third, the enzyme 1-acyl-sn-glycerol-3-phosphate acyltransferase converts LPA into phosphatidic acid (PA or 1,2-diacyl-sn-glycerol 3-phosphate) by esterifying an acyl-group to the sn-2 position of the glycerol backbone. PA is then transferred to the inner mitochondrial membrane to continue cardiolipin synthesis. Fourth, magnesium-dependent phosphatidate cytidylyltransferase catalyzes the conversion of PA into CDP-diacylglycerol. Fifth, CDP-diacylglycerol--glycerol-3-phosphate 3-phosphatidyltransferase synthesizes phosphatidylglycerophosphate (PGP). Sixth, phosphatidylglycerophosphatase and protein-tyrosine phosphatase dephosphorylates PGP to form phosphatidylglycerol (PG). Last, cardiolipin synthase catalyzes the synthesis of cardiolipin by transferring a phosphatidyl group from a second CDP-diacylglycerol to PG. It requires a divalent metal cation cofactor.

Reactions among these elements:
1. Dihydroxyacetone phosphate + NADH => Glycerol 3-phosphate + NAD; catalysed by Glycerol-3-phosphate dehydrogenase [NAD(+)], cytoplasmic (Gpd1)
2. Isododecanoyl-CoA + Glycerol 3-phosphate => Coenzyme A + LysoPA(i-12:0/0:0); catalysed by Glycerol-3-phosphate acyltransferase
3. LysoPA(i-12:0/0:0) + Isotetradecanoyl-CoA => PA(i-12:0/i-14:0) + Coenzyme A; catalysed by 1-Acyl-sn-glycerol-3-phosphate acyltransferase epsilon
4. Cytidine triphosphate + PA(i-12:0/i-14:0) => Pyrophosphate + CDP-DG(i-12:0/i-14:0); catalysed by Phosphatidate cytidylyltransferase 2
5. CDP-DG(i-12:0/i-14:0) + Glycerol 3-phosphate => PGP(i-12:0/i-14:0) + Cytidine monophosphate; catalysed by CDP-diacylglycerol--glycerol-3-phosphate 3-phosphatidyltransferase, mitochondrial

Proteins:
Glycerol-3-phosphate dehydrogenase [NAD(+)], cytoplasmic (Gpd1, P13707); Glycerol-3-phosphate dehydrogenase [NAD(+)], cytoplasmic (Gpd1, Q5DTS5); 1-Acyl-sn-glycerol-3-phosphate acyltransferase epsilon (Agpat5, Q9D1E8); 1-acyl-sn-glycerol-3-phosphate acyltransferase epsilon (Agpat5, Q8CGN6); Phosphatidate cytidylyltransferase 2 (Cds2, Q99L43); Phosphatidate cytidylyltransferase 2 (Cds2, Q6NSU1); CDP-diacylglycerol--glycerol-3-phosphate 3-phosphatidyltransferase, mitochondrial (Pgs1, Q8BHF7); CDP-diacylglycerol--glycerol-3-phosphate 3-phosphatidyltransferase, mitochondrial (Pgs1, Q8R4R7); Phosphatidylglycerophosphatase and protein-tyrosine phosphatase 1 (Ptpmt1, Q66GT5); Phosphatidylglycerophosphatase and protein-tyrosine phosphatase 1 (Ptpmt1, Q9D622); Glycerol-3-phosphate acyltransferase; Cardiolipin synthase

Genes in the diagram:
Gpam, Crls1

Metabolites:
CDP-DG(i-12:0/i-14:0); Coenzyme A; Cytidine monophosphate; Cytidine triphosphate; Dihydroxyacetone phosphate; Glycerol 3-phosphate; Hydrogen Ion; Isododecanoyl-CoA; Isotetradecanoyl-CoA; LysoPA(i-12:0/0:0); NAD; NADH; PA(i-12:0/i-14:0); PG(16:0/16:0); PGP(i-12:0/i-14:0); Phosphate; Pyrophosphate; Water

References:
PMID 3027100, PMID 3755721, PMID 3015943, PMID 1721057, PMID 16682971, PMID 16141072